Path2Models BMID000000141377: Biosynthesis of ansamycins
Organism: Streptococcus suis (strain 98HAH33)
1 reaction and 1 gene.
The model assigns no subsystems; reactions are grouped by the KEGG pathway of their KEGG reaction, so a group may be only a fragment of its pathway. Arrows are two-way because the pipeline did not curate directions.

1. sedoheptulose-7-phosphate:D-glyceraldehyde-3-phosphate glycolaldehydetransferase, EC 2.2.1.-, 2.2.1.1
   sedoheptulose 7-phosphate(2-) + 1-deoxy-1-imino-D-erythrose 4-phosphate ⇌ 3-amino-3-deoxy-D-fructose 6-phosphate + D-ribose 5-phosphate  (intracellular)
   Genes: SSU98_2055